# Cardiolipin Biosynthesis CL(18:0/22:5(7Z,10Z,13Z,16Z,19Z)/18:4(6Z,9Z,12Z,15Z)/20:5(5Z,8Z,11Z,14Z,17Z)) (SMP0651428)

Organism: Rattus norvegicus
Category: Metabolite Pathway / Metabolic

## Summary
Cardiolipin (CL) is an important component of the inner mitochondrial membrane where it constitutes about 20% of the total lipid composition. It is essential for the optimal function of numerous enzymes that are involved in mitochondrial energy metabolism (Wikipedia). Cardiolipin biosynthesis occurs mainly in the mitochondria, but there also exists an alternative synthesis route for CDP-diacylglycerol that takes place in the endoplasmic reticulum. This second route may supplement this pathway. All membrane-localized enzymes are coloured dark green in the image. First, dihydroxyacetone phosphate (or glycerone phosphate) from glycolysis is used by the cytosolic enzyme glycerol-3-phosphate dehydrogenase [NAD(+)] to synthesize sn-glycerol 3-phosphate. Second, the mitochondrial outer membrane enzyme glycerol-3-phosphate acyltransferase esterifies an acyl-group to the sn-1 position of sn-glycerol 3-phosphate to form 1-acyl-sn-glycerol 3-phosphate (lysophosphatidic acid or LPA). Third, the enzyme 1-acyl-sn-glycerol-3-phosphate acyltransferase converts LPA into phosphatidic acid (PA or 1,2-diacyl-sn-glycerol 3-phosphate) by esterifying an acyl-group to the sn-2 position of the glycerol backbone. PA is then transferred to the inner mitochondrial membrane to continue cardiolipin synthesis. Fourth, magnesium-dependent phosphatidate cytidylyltransferase catalyzes the conversion of PA into CDP-diacylglycerol. Fifth, CDP-diacylglycerol--glycerol-3-phosphate 3-phosphatidyltransferase synthesizes phosphatidylglycerophosphate (PGP). Sixth, phosphatidylglycerophosphatase and protein-tyrosine phosphatase dephosphorylates PGP to form phosphatidylglycerol (PG). Last, cardiolipin synthase catalyzes the synthesis of cardiolipin by transferring a phosphatidyl group from a second CDP-diacylglycerol to PG. It requires a divalent metal cation cofactor.

## References
PMID 15057822, PMID 22673903, PMID 15489334, PMID 15632090